Arginine and proline metabolism in an organism or community that the file does not name
Subsystem of SRR22360830_bin.22 (ParkinsonLab/Chicken_microbiome), a genome-scale metabolic model of an organism or community that the file does not name. It holds 4 reactions.
The model file names no subsystems; reactions are grouped by the subsystem or pathway that their identifiers have in BiGG, VMH, KEGG or MetaCyc, so a group may be only a fragment of its pathway.

1. L-ornithine carboxy-lyase (putrescine-forming) (rxn00470_c0), EC 4.1.1.17
   H+ + Ornithine → CO2 + Putrescine  (cytosol)

2. carboxyspermidine:NADP+ oxidoreductase (rxn15947_c0), EC 1.5.1.-, 1.5.1.43
   H+ + NADPH + Putrescine + L-Aspartate4-semialdehyde ⇌ H2O + NADP + (2S)-2-amino-5-[(3-aminopropyl)amino]pentanoate  (cytosol)

3. carboxyspermidine carboxy-lyase (spermidine-forming) (rxn15949_c0), EC 4.1.1.-, 4.1.1.96
   H+ + (2S)-2-amino-5-[(3-aminopropyl)amino]pentanoate → CO2 + Spermidine  (cytosol)

4. Carbamoyl-phosphate:L-ornithine carbamoyltransferase (rxn01019_c0), EC 2.1.3.3
   Carbamoylphosphate + Ornithine ⇌ Phosphate + H+ + Citrulline  (cytosol)